AGORA2 Bifidobacterium breve MCC 1340: Galactose metabolism
Organism: Bifidobacterium breve MCC 1340
7 reactions and 11 genes.

1. b-galactosidase (LACZ), EC 3.2.1.23
   Water + Lactose -> D-Galactose + D-glucose  (cytosol)
   Genes: BBM1340_RS01530 or BBM1340_RS06670 or BBM1340_RS05945 or BBM1340_RS00970 or BBM1340_RS03340 or BBM1340_RS05845
   MetaNetX MNXR93705

2. Galactokinase (GALK), EC 2.7.1.6
   ATP + D-Galactose -> ADP + D-galactopyranose 1-phosphate + proton  (cytosol)
   Genes: BBM1340_RS06095
   MetaNetX MNXR32659

3. Galactose-1-Phosphate Uridylyltransferase (GALT), EC 2.7.7.10, 2.7.7.64
   D-galactopyranose 1-phosphate + proton + UTP <-> Diphosphate + UDP-D-galactose(2-)  (cytosol)
   Genes: BBM1340_RS06100
   Rhea 14212; KEGG R00502; MetaNetX MNXR100014

4. UDPglucose 4-Epimerase (UDPG4E), EC 5.1.3.2
   UDPglucose <-> UDP-D-galactose(2-)  (cytosol)
   Genes: BBM1340_RS01355 or BBM1340_RS03510
   KEGG R00291; MetaNetX MNXR105057

5. UDPglucose-Hexose-1-Phosphate Uridylyltransferase (UGLT), EC 2.7.7.12
   D-galactopyranose 1-phosphate + UDPglucose <-> D-Glucose 1-phosphate + UDP-D-galactose(2-)  (cytosol)
   KEGG R00955; MetaNetX MNXR105090

6. UTP-Glucose-1-Phosphate Uridylyltransferase (GALU), EC 2.7.7.9
   D-Glucose 1-phosphate + proton + UTP <-> Diphosphate + UDPglucose  (cytosol)
   Genes: BBM1340_RS07190
   MetaNetX MNXR69105

7. Tagatose-bisphosphate aldolase (TGBPA), EC 4.1.2.40
   D-Tagatose 1,6-biphosphate <-> Dihydroxyacetone phosphate + Glyceraldehyde 3-phosphate  (cytosol)
   MetaNetX MNXR51075